Arginine and proline metabolism in Ruminococcus sp. UNK.MGS-30 (metagenomic species pangenome msp_0325)
Subsystem of Gut microbiome atlas model msp_0325, a genome-scale metabolic model of Ruminococcus sp. UNK.MGS-30 (metagenomic species pangenome msp_0325). It holds 19 reactions.
The model file names no subsystems; reactions are grouped by the subsystem or pathway that their identifiers have in BiGG, VMH, KEGG or MetaCyc, so a group may be only a fragment of its pathway.

1. L-Arginine carboxy-lyase (rxn00405), EC 4.1.1.19
   L-Arginine + H+ -> CO2 + Agmatine  (cytosol)

2. Agmatine iminohydrolase (rxn01029), EC 3.5.3.12
   H2O + Agmatine -> NH3 + N-Carbamoylputrescine  (cytosol)

3. N-Carbamoylputrescine amidohydrolase (rxn00853), EC 3.5.1.53
   H2O + 2 H+ + N-Carbamoylputrescine -> CO2 + NH3 + Putrescine  (cytosol)

4. Acetyl-CoA:alkane-alpha,omega-diamine N-acetyltransferase (rxn00855), EC 2.3.1.57
   Acetyl-CoA + Putrescine -> CoA + H+ + N-Acetylputrescine  (cytosol)

5. putrescine:2-oxoglutarate aminotransferase (rxn00856), EC 2.6.1.29, 2.6.1.82
   2-Oxoglutarate + Putrescine <-> L-Glutamate + 4-Aminobutanal  (cytosol)

6. ATP:L-glutamate 5-phosphotransferase (rxn00179), EC 2.7.2.11
   ATP + L-Glutamate + H+ <-> ADP + L-Glutamyl 5-phosphate  (cytosol)

7. L-Glutamate-5-semialdehyde:NADP+ 5-oxidoreductase (phosphorylationg) (rxn02373), EC 1.2.1.41
   NADP + Phosphate + L-Glutamate5-semialdehyde <-> NADPH + L-Glutamyl 5-phosphate  (cytosol)

8. Acetyl-CoA:L-glutamate N-acetyltransferase (rxn00192), EC 2.3.1.1
   Acetyl-CoA + L-Glutamate -> CoA + H+ + N-Acetyl-L-glutamate  (cytosol)

9. N2-Acetyl-L-ornithine:L-glutamate N-acetyltransferase (rxn01636), EC 2.3.1.35
   L-Glutamate + N-Acetylornithine <-> Ornithine + N-Acetyl-L-glutamate  (cytosol)

10. L-Ornithine ammonia-lyase(cyclizing) (rxn00471), EC 4.3.1.12
   Ornithine -> NH3 + H+ + L-Proline  (cytosol)

11. L-Proline:NAD+ 5-oxidoreductase (rxn00929), EC 1.5.1.2
   NAD + L-Proline <-> NADH + H+ + 1-Pyrroline-5-carboxylate  (cytosol)

12. L-Proline:NADP+ 5-oxidoreductase (rxn00931), EC 1.5.1.2
   NADP + L-Proline <-> NADPH + H+ + 1-Pyrroline-5-carboxylate  (cytosol)

13. Carbamoyl-phosphate:L-ornithine carbamoyltransferase (rxn01019), EC 2.1.3.3
   Ornithine + Carbamoylphosphate -> Phosphate + 2 H+ + Citrulline  (cytosol)

14. ATP:N-acetyl-L-glutamate 5-phosphotransferase (rxn01917), EC 2.7.2.8
   ATP + H+ + N-Acetyl-L-glutamate <-> ADP + n-acetylglutamyl-phosphate  (cytosol)

15. N-Acetyl-L-glutamate-5-semialdehyde:NADP+ 5-oxidoreductase (rxn02465), EC 1.2.1.38
   NADP + Phosphate + 2-Acetamido-5-oxopentanoate <-> NADPH + n-acetylglutamyl-phosphate  (cytosol)

16. N2-Acetyl-L-ornithine:2-oxoglutarate aminotransferase (rxn01637), EC 2.6.1.11
   2-Oxoglutarate + N-Acetylornithine <-> L-Glutamate + 2-Acetamido-5-oxopentanoate  (cytosol)

17. 4-aminobutanal:NAD+ 1-oxidoreductase (rxn01851), EC 1.2.1.19, 1.2.1.3
   H2O + NAD + 4-Aminobutanal -> NADH + 2 H+ + GABA  (cytosol)

18. trans-4-Hydroxy-L-proline:NAD+ 5-oxidoreductase (rxn02356), EC 1.5.1.2, 1.5.1.12
   NAD + trans-4-Hydroxy-L-proline <-> NADH + H+ + 3-Hydroxy-L-1-pyrroline-5-carboxylate  (cytosol)

19. trans-4-Hydroxy-L-proline:NADP+ 5-oxidoreductase (rxn02358), EC 1.5.1.2, 1.5.1.12
   NADP + trans-4-Hydroxy-L-proline <-> NADPH + H+ + 3-Hydroxy-L-1-pyrroline-5-carboxylate  (cytosol)